Biotin metabolism in Homo sapiens
Subsystem of mitomodels (opencobra/cobratoolbox), a genome-scale metabolic model of Homo sapiens. It holds 5 reactions and 2 genes.

1. Apocarboxylase formation, mitochondrial
   Apocarboxlase (no lys residue) + L-lysinium(1+) → H+ + H2O + Apocarboxylase (Lys residue)  (mitochondrion)
   Note: IT faked reaction to balance reaction in human biotin metabolism

2. holocarboxylase synthestase (biotin protein ligase), mitochondrial
   Apocarboxylase (Lys residue) + Biotinyl-5'-AMP → H+ + AMP + Holocarboxylase (biotin covalent bound to Lys residue of apoC)  (mitochondrion)
   Genes: HLCS
   Note: IT for human biotin metabolism

3. proteolysis of apoC-Lys-btn, mitochondrial
   H2O + Holocarboxylase (biotin covalent bound to Lys residue of apoC) → Apocarboxlase (no lys residue) + Biocytin  (mitochondrion)

4. biotinidase (biotin), mitochondrial, EC 3.5.1.12
   H2O + Biocytin → L-lysinium(1+) + Biotin  (mitochondrion)
   Genes: BTD
   Evidence: PMID 12459313, 15059618
   Note: Also acts on biotin esters IT

5. biotin-[acetyl-CoA-carboxylase] ligase, mitochondrial, EC 6.3.4.15
   H+ + ATP + Biotin → Diphosphate + Biotinyl-5'-AMP  (mitochondrion)
   Genes: HLCS
   Evidence: PMID 12459313, 7842009

Genes: HLCS, BTD